Skeletal Muscle ['T3(81459)'] (ACabbia/tissueModels-distance): Reactions with no subsystem (part 1 of 2)
Organism: an organism or community that the file does not name
242 reactions and 179 genes.

1. N-Acetylneuraminate lyase (reversible)
   N-acetylneuraminate <-> aldehydo-N-acetyl-D-mannosamine + pyruvate  (cytoplasm)

2. L-Serine:pyruvate aminotransferase Glycine, serine and threonine metabolism EC:2.6.1.51
   pyruvate + L-serine -> L-alanine + 3-hydroxypyruvate  (cytoplasm)
   Genes: HGNC:341

3. adenylosuccinate lyase
   N(6)-(1,2-dicarboxylatoethyl)-AMP(4-) -> AMP(2-) + fumarate(2-)  (cytoplasm)
   Genes: HGNC:291

4. Propinol adenylate:CoA ligase (AMP-forming) Propanoate metabolism EC:6.2.1.17 EC:6.2.1.1
   Propinol adenylate + coenzyme A(4-) <-> AMP(2-) + 2 H+ + propionyl-CoA(4-)  (cytoplasm)
   Genes: HGNC:15814 or HGNC:16091 or HGNC:24723

5. EC:6.2.1.3
   ATP(4-) + coenzyme A(4-) + palmitoleate <-> palmitoleoyl-CoA(4-) + AMP(2-) + diphosphate(3-)  (cytoplasm)

6. Palmitoyl-CoA:L-carnitine O-palmitoyltransferase Fatty acid metabolism EC:2.3.1.21
   palmitoleoyl-CoA(4-) + (R)-carnitine <-> coenzyme A(4-) + O-palmitoleoylcarnitine  (cytoplasm)

7. R group phosphotase 3
   fatty acid anion + ATP(4-) + coenzyme A(4-) + 4 H+ -> fatty acyl-CoA + AMP(2-) + diphosphate(3-)  (cytoplasm)

8. RE3160
   ATP(4-) + coenzyme A(4-) + (6Z,9Z,12Z,15Z,18Z)-tetracosapentaenoate <-> AMP(2-) + diphosphate(3-) + (6Z,9Z,12Z,15Z,18Z)-tetracosapentaenoyl-CoA(4-)  (cytoplasm)

9. nicotinamide-nucleotide adenylyltransferase
   ATP(4-) + H+ + NMN(-) <-> NAD(1-) + diphosphate(3-)  (cytoplasm)
   Genes: HGNC:16789 or HGNC:20989

10. alcohol dehydrogenase (L-1,2-propanediol)
   (S)-propane-1,2-diol + NAD(1-) -> H+ + (S)-lactaldehyde + NADH(2-)  (cytoplasm)
   Genes: HGNC:16354 or (HGNC:249 and HGNC:250) or (HGNC:249 and HGNC:251) or HGNC:249 or (HGNC:250 and HGNC:251) or HGNC:250 or HGNC:251 or HGNC:252 or HGNC:253 or HGNC:255 or HGNC:256 or HGNC:28697

11. Propane-1,2-diol:NAD+ 1-oxidoreductase
   H+ + (R)-lactaldehyde + NADH(2-) -> (R)-propane-1,2-diol + NAD(1-)  (cytoplasm)
   Genes: HGNC:381

12. alcohol dehydrogenase, forward rxn (ethanol -> acetaldehyde)
   ethanol + NAD(1-) -> acetaldehyde + H+ + NADH(2-)  (cytoplasm)
   Genes: HGNC:16354 or (HGNC:249 and HGNC:250) or (HGNC:249 and HGNC:251) or HGNC:249 or (HGNC:250 and HGNC:251) or HGNC:250 or HGNC:251 or HGNC:252 or HGNC:253 or HGNC:255 or HGNC:256 or HGNC:28697

13. Thioredoxin (ubiquinone 10) reductase (NADH)
   H+ + NADH(2-) + coenzyme Q10 -> NAD(1-) + ubiquinol-10  (cytoplasm)
   Genes: HGNC:12437

14. glutathione:NAD+ oxidoreductase Glutamate metabolism EC:1.8.1.7
   2 glutathionate(1-) + NAD(1-) <-> glutathione disulfide(2-) + H+ + NADH(2-)  (cytoplasm)
   Genes: HGNC:4623

15. glutathione oxidoreductase
   glutathione disulfide(2-) + H+ + NADPH(4-) -> 2 glutathionate(1-) + NADP(3-)  (cytoplasm)
   Genes: HGNC:4623

16. gamma-glutamyltranspeptidase Glutathione metabolism EC:3.4.11.4
   glutathionate(1-) + H2O <-> L-cysteinylglycine + L-glutamate(1-)  (cytoplasm)
   Genes: HGNC:4250 or HGNC:4251 or HGNC:4260 or HGNC:26891 or HGNC:4259 or HGNC:16437 or HGNC:18596 or HGNC:33426

17. 3-Methoxy-4-hydroxyphenylglycolaldehyde:NADP+ oxidoreductase
   3-Methoxy-4-hydroxyphenylglycolaldehyde + H2O + NADP(3-) -> vanillylmandelate + 2 H+ + NADPH(4-)  (cytoplasm)
   Genes: HGNC:405 or HGNC:409 or HGNC:410 or HGNC:411

18. Thioredoxin (ubiquinone 10) reductase (NADPH)
   H+ + NADPH(4-) + coenzyme Q10 -> NADP(3-) + ubiquinol-10  (cytoplasm)
   Genes: HGNC:12437

19. alcohol dehydrogenase (ethanol, NADP), forward reaction
   ethanol + NADP(3-) -> acetaldehyde + H+ + NADPH(4-)  (cytoplasm)
   Genes: HGNC:380

20. cytidine monophospho-N-acetylneuraminic acid hydroxylase  EC:1.14.18.2
   CMP-N-acetyl-beta-neuraminate(2-) + H+ + NADPH(4-) + dioxygen <-> CMP-N-glycoloyl-beta-neuraminate(2-) + H2O + NADP(3-)  (cytoplasm)

21. CMP-N-acetylneuraminate,ferrocytochrome-b5:oxygen oxidoreductase (N-acetyl-hydroxylating) Aminosugars metabolism EC:1.14.18.2
   CMP-N-acetyl-beta-neuraminate(2-) + H+ + NADH(2-) + dioxygen <-> CMP-N-glycoloyl-beta-neuraminate(2-) + H2O + NAD(1-)  (cytoplasm)

22. CTP:N-acylneuraminate cytidylyltransferase Aminosugars metabolism EC:2.7.7.43
   N-glycoloylneuraminate + CTP(4-) <-> CMP-N-glycoloyl-beta-neuraminate(2-) + diphosphate(3-)  (cytoplasm)
   Genes: HGNC:18290

23. N-acetylneuraminate,ferrocytochrome-b5:oxygen oxidoreductase (N-acetyl-hydroxylating) Aminosugars metabolism EC:1.14.18.2
   3 N-acetylneuraminate + H2O + NAD(1-) + dioxygen <-> 3 N-glycoloylneuraminate + H+ + NADH(2-)  (cytoplasm)

24. (S)-Methylmalonate semialdehyde:NAD+ oxidoreductase Valine, leucine and isoleucine degradation EC:1.2.1.3
   2-methyl-3-oxopropanoate + H2O + NAD(1-) <-> methylmalonic acid + 2 H+ + NADH(2-)  (cytoplasm)
   Genes: HGNC:403 or HGNC:404 or HGNC:407 or HGNC:412 or HGNC:877

25. 5-Hydroxyindoleacetaldehyde:NAD+ oxidoreductase Tryptophan metabolism EC:1.2.1.3
   (5-hydroxyindol-3-yl)acetaldehyde + H2O + NAD(1-) <-> (5-hydroxyindol-3-yl)acetic acid + 2 H+ + NADH(2-)  (cytoplasm)
   Genes: HGNC:403 or HGNC:407 or HGNC:412 or HGNC:877

26. S-(hydroxymethyl)glutathione dehydrogenase Methane metabolism EC:1.1.1.284
   S-(hydroxymethyl)glutathione(1-) + NAD(1-) <-> S-formylglutathionate(1-) + H+ + NADH(2-)  (cytoplasm)
   Genes: HGNC:253

27. RE3347
   FAD + H+ + NADH(2-) <-> FADH2(2-) + NAD(1-)  (cytoplasm)

28. Isocitrate:NADP+ oxidoreductase (decarboxylating) Citrate cycle (TCA cycle) EC:1.1.1.42
   isocitrate(3-) + NADP(3-) <-> oxalatosuccinate(3-) + H+ + NADPH(4-)  (cytoplasm)
   Genes: HGNC:5382

29. Oxalosuccinate:NADP+ oxidoreductase (decarboxylating) Citrate cycle (TCA cycle) EC:1.1.1.42
   oxalatosuccinate(3-) + H+ -> 2-oxoglutarate(2-) + CO2  (cytoplasm)
   Genes: HGNC:5382

30. Aldehyde:NADP+ oxidoreductase Phenylalanine metabolism EC:1.2.1.5
   H2O + NADP(3-) + phenylacetaldehyde <-> 2 H+ + NADPH(4-) + phenylacetate  (cytoplasm)
   Genes: HGNC:405 or HGNC:409 or HGNC:410 or HGNC:411

31. trans-4-Hydroxy-L-proline:NADP+ 5-oxidoreductase Arginine and proline metabolism EC:1.5.1.2
   trans-4-hydroxy-L-proline + NADP(3-) <-> (3R,5S)-1-pyrroline-3-hydroxy-5-carboxylic acid + 2 H+ + NADPH(4-)  (cytoplasm)
   Genes: HGNC:30262 or HGNC:9721

32. RE0383
   L-gulonate + NADP(3-) <-> D-glucuronate + H+ + NADPH(4-)  (cytoplasm)
   Genes: HGNC:380

33. Hydroxymethylglutaryl CoA reductase (ir) in cytosol
   2 H+ + (3S)-3-hydroxy-3-methylglutaryl-CoA + 2 NADPH(4-) -> coenzyme A(4-) + (R)-mevalonate + 2 NADP(3-)  (cytoplasm)
   Genes: HGNC:5006

34. fatty-acid--CoA ligase (octanoate, n-C8:0)
   ATP(4-) + coenzyme A(4-) + octanoate -> AMP(2-) + octanoyl-CoA(4-) + diphosphate(3-)  (cytoplasm)
   Genes: HGNC:3570

35. Acetyl adenylate:CoA ligase (AMP-forming) Pyruvate metabolism EC:6.2.1.1
   5'-acetylphosphoadenosine + coenzyme A(4-) -> acetyl-CoA(4-) + AMP(2-) + H+  (cytoplasm)
   Genes: HGNC:15814

36. acetyl-CoA hydrolase
   acetyl-CoA(4-) + H2O -> acetate + coenzyme A(4-) + H+  (cytoplasm)
   Genes: HGNC:24436

37. Acetate:CoA ligase (AMP-forming) Pyruvate metabolism EC:6.2.1.1
   acetate + ATP(4-) + H+ -> 5'-acetylphosphoadenosine + diphosphate(3-)  (cytoplasm)
   Genes: HGNC:15814 or HGNC:16091

38. RE3245
   H2O + oleoyl-CoA(4-) <-> coenzyme A(4-) + H+ + oleate  (cytoplasm)

39. fatty-acid--CoA ligase (decanoate, n-C10:0)
   ATP(4-) + coenzyme A(4-) + decanoate -> AMP(2-) + decanoyl-CoA(4-) + diphosphate(3-)  (cytoplasm)

40. fatty-acid--CoA ligase (dodecanoate, n-C12:0)
   ATP(4-) + coenzyme A(4-) + dodecanoate -> AMP(2-) + lauroyl-CoA(4-) + diphosphate(3-)  (cytoplasm)

41. Hydroxymethylglutaryl CoA synthase (ir)
   acetoacetyl-CoA(4-) + acetyl-CoA(4-) + H2O -> coenzyme A(4-) + H+ + (3S)-3-hydroxy-3-methylglutaryl-CoA  (cytoplasm)
   Genes: HGNC:5007

42. cytidylate kinase (dCMP)
   CTP(4-) + dCMP(2-) <-> CDP(3-) + dCDP(3-)  (cytoplasm)
   Genes: HGNC:18170

43. cytidylate kinase (CMP,CTP)
   CMP(2-) + CTP(4-) <-> 2 CDP(3-)  (cytoplasm)
   Genes: HGNC:18170

44. carboxylic acid dissociation
   CO2 + H2O <-> H+ + hydrogencarbonate  (mitochondrion)
   Genes: HGNC:1377 or HGNC:1378

45. Acetyl-Coa carboxylase, beta isoform
   acetyl-CoA(4-) + ATP(4-) + hydrogencarbonate -> ADP(3-) + H+ + malonyl-CoA(5-) + phosphate  (mitochondrion)
   Genes: HGNC:85

46. inorganic diphosphatase, endoplasmic reticulum, EC 3.6.1.1
   H2O + diphosphate(3-) -> H+ + 2 phosphate  (endoplasmic reticulum)
   Genes: HGNC:24861 or HGNC:28906 or HGNC:4056

47. UDP-N-acetyl-D-glucosamine 2-epimerase (Hydrolysis)
   H2O + UDP-N-acetyl-alpha-D-glucosamine(2-) -> aldehydo-N-acetyl-D-mannosamine + H+ + UDP(3-)  (cytoplasm)
   Genes: HGNC:23657

48. Fe(II):oxygen oxidoreductase Porphyrin and chlorophyll metabolism EC:1.16.3.1
   4 iron(2+) + 4 H+ + dioxygen -> 4 iron(3+) + 2 H2O  (extracellular space)
   Genes: HGNC:17345 or (HGNC:2295 and HGNC:3976 and HGNC:3999) or HGNC:2295

49. citrate hydro-lyase Citrate cycle (TCA cycle) / Glyoxylate and dicarboxylate metabolism EC:4.2.1.4
   citrate(3-) <-> cis-aconitate(3-) + H2O  (mitochondrion)
   Genes: HGNC:117 or HGNC:118

50. isocitrate hydro-lyase Citrate cycle (TCA cycle) / Glyoxylate and dicarboxylate metabolism EC:4.2.1.3
   isocitrate(3-) <-> cis-aconitate(3-) + H2O  (mitochondrion)
   Genes: HGNC:117 or HGNC:118

51. Propanoate:CoA ligase (AMP-forming) Propanoate metabolism EC:6.2.1.1 EC:6.2.1.17
   ATP(4-) + 2 H+ + propionate -> Propinol adenylate + diphosphate(3-)  (cytoplasm)
   Genes: HGNC:15814 or HGNC:16091 or HGNC:24723

52. Propanoate:CoA ligase (AMP-forming) Propanoate metabolism EC:6.2.1.1 EC:6.2.1.17
   ATP(4-) + 2 H+ + propionate -> Propinol adenylate + diphosphate(3-)  (mitochondrion)
   Genes: HGNC:15814 or HGNC:16091 or HGNC:24723

53. Propinol adenylate:CoA ligase (AMP-forming) Propanoate metabolism EC:6.2.1.17
   Propinol adenylate + coenzyme A(4-) <-> AMP(2-) + 2 H+ + propionyl-CoA(4-)  (mitochondrion)
   Genes: HGNC:15814 or HGNC:16091 or HGNC:24723

54. RE1514
   ATP(4-) + coenzyme A(4-) + linoleate <-> AMP(2-) + linoleoyl-CoA + diphosphate(3-)  (mitochondrion)
   Genes: HGNC:16496 or HGNC:16526 or HGNC:3569 or HGNC:3570 or HGNC:3571

55. Lactose 6-phosphate galactohydrolase Galactose metabolism EC:3.2.1.23
   Lactose-6P + H2O <-> lactose + phosphate  (extracellular space)
   Genes: HGNC:4298

56. L-Phenylalanine,tetrahydrobiopterin:oxygen oxidoreductase (4-hydroxylating) Phenylalanine, tyrosine and tryptophan biosynthesis EC:1.14.16.1
   dioxygen + L-phenylalanine + 5,6,7,8-tetrahydrobiopterin <-> 6,7-dihydrobiopterin + H2O + L-tyrosine  (cytoplasm)
   Genes: HGNC:8582

57. ATP:Sedoheptulose 7-phosphate 1-phosphotransferase EC:2.7.1.11
   ATP(4-) + sedoheptulose 7-phosphate(2-) <-> sedoheptulose 1,7-bisphosphate(4-) + ADP(3-) + H+  (cytoplasm)
   Genes: HGNC:8876 or HGNC:8877 or HGNC:8878

58. Sedoheptulose 1,7-bisphosphate D-glyceraldehyde-3-phosphate-lyase Carbon fixation EC:4.1.2.13
   sedoheptulose 1,7-bisphosphate(4-) <-> glycerone phosphate(2-) + D-erythrose 4-phosphate(2-)  (cytoplasm)
   Genes: HGNC:414 or HGNC:417 or HGNC:418

59. 2-(Formamido)-N1-(5-phosphoribosyl)acetamidine cyclo-ligase (ADP-forming) Purine metabolism EC:6.3.3.1
   ATP(4-) + 2-formamido-N(1)-(5-O-phosphonato-D-ribosyl)acetamidine <-> ADP(3-) + 5-amino-1-(5-phosphonato-D-ribosyl)imidazol-3-ium + 2 H+ + phosphate  (cytoplasm)
   Genes: HGNC:4163

60. phosphoribosylaminoimidazole carboxylase / phosphoribosylaminoimidazolesuccinocarboxamide synthase
   5-amino-1-(5-phosphonato-D-ribosyl)imidazol-3-ium + L-aspartate(1-) + ATP(4-) + CO2 <-> SAICAR(4-) + ADP(3-) + 2 H+ + phosphate  (cytoplasm)
   Genes: HGNC:8587

61. adenylosuccinate lyase
   SAICAR(4-) -> 5-amino-1-(5-phospho-D-ribosyl)imidazole-4-carboxamide(2-) + fumarate(2-)  (cytoplasm)
   Genes: HGNC:291

62. Isocitrate:NADP+ oxidoreductase (decarboxylating) Citrate cycle (TCA cycle) EC:1.1.1.42
   isocitrate(3-) + NADP(3-) -> oxalatosuccinate(3-) + H+ + NADPH(4-)  (peroxisome)
   Genes: HGNC:5382

63. Oxalosuccinate:NADP+ oxidoreductase (decarboxylating) Citrate cycle (TCA cycle) EC:1.1.1.42
   oxalatosuccinate(3-) + H+ -> 2-oxoglutarate(2-) + CO2  (peroxisome)
   Genes: HGNC:5382

64. 2-Oxoadipate:lipoamde 2-oxidoreductase(decarboxylating and acceptor-succinylating) Lysine degradation EC:1.2.4.2
   2-oxoadipate(2-) + H+ + lipoamide -> S(8)-glutaryldihydrolipoamide + CO2  (mitochondrion)
   Genes: HGNC:8124

65. Glutaryl-CoA:dihydrolipoamide S-succinyltransferase Lysine degradation EC:2.3.1.61
   S(8)-glutaryldihydrolipoamide + coenzyme A(4-) -> dihydrolipoamide + glutaryl-CoA(5-)  (mitochondrion)
   Genes: HGNC:2911

66. succinyl-CoA:enzyme N6-(dihydrolipoyl)lysine S-succinyltransferase Citrate cycle (TCA cycle) EC:2.3.1.61
   dihydrolipoamide + succinyl-CoA(5-) <-> S(8)-succinyldihydrolipoamide + coenzyme A(4-)  (mitochondrion)
   Genes: HGNC:2911

67. 2-oxoglutarate dehydrogenase E1 component Citrate cycle (TCA cycle) EC:1.2.4.2
   3-carboxy-1-hydroxypropylthiamine diphosphate + lipoamide <-> S(8)-succinyldihydrolipoamide + thiamine(1+) diphosphate(1-)  (mitochondrion)
   Genes: HGNC:8124

68. 2-oxoglutarate dehydrogenase E1 component Citrate cycle (TCA cycle) EC:1.2.4.2
   2-oxoglutarate(2-) + H+ + thiamine(1+) diphosphate(1-) -> 3-carboxy-1-hydroxypropylthiamine diphosphate + CO2  (mitochondrion)
   Genes: HGNC:8124

69. DMNONCRNCPT2
   coenzyme A(4-) + O-(4,8-dimethylnonanoyl)carnitine <-> (R)-carnitine + 4,8 dimethylnonanoyl-CoA  (mitochondrion)

70. fatty acid beta oxidation(C9br-->C7br)m
   coenzyme A(4-) + 4,8 dimethylnonanoyl-CoA + FAD + H2O + NAD(1-) -> acetyl-CoA(4-) + 2,6-dimethylheptanoyl-CoA(4-) + FADH2(2-) + H+ + NADH(2-)  (mitochondrion)

71. acetyl-CoA C-acetyltransferase, mitochondrial
   2 acetyl-CoA(4-) -> acetoacetyl-CoA(4-) + coenzyme A(4-)  (mitochondrion)
   Genes: (HGNC:4801 and HGNC:4803) or HGNC:93

72. Hydroxymethylglutaryl CoA synthase (ir)
   acetoacetyl-CoA(4-) + acetyl-CoA(4-) + H2O -> coenzyme A(4-) + H+ + (3S)-3-hydroxy-3-methylglutaryl-CoA  (mitochondrion)
   Genes: HGNC:5008

73. Succinyl-CoA:glycine C-succinyl-transferase(decarboxylating) EC:2.3.1.37
   glycine + H+ + succinyl-CoA(5-) <-> 2-amino-3-oxoadipic acid + coenzyme A(4-)  (mitochondrion)
   Genes: HGNC:396 or HGNC:397

74. Succinyl-CoA:glycine C-succinyl-transferase(decarboxylating) EC:2.3.1.37
   2-amino-3-oxoadipic acid <-> 5-aminolevulinic acid + CO2  (mitochondrion)
   Genes: HGNC:396 or HGNC:397

75. acetyl-CoA:enzyme N6-(dihydrolipoyl)lysine S-acetyltransferase Glycolysis / Gluconeogenesis / Alanine and aspartate metabolism / Pyruvate metabolism EC:2.3.1.12, EC 2.3.1.168
   S(6)-acetyldihydrolipoamide + coenzyme A(4-) -> acetyl-CoA(4-) + dihydrolipoamide  (mitochondrion)
   Genes: HGNC:2896

76. Acetyl-CoA hydrolase Pyruvate metabolism EC:3.1.2.1
   acetyl-CoA(4-) + H2O -> acetate + coenzyme A(4-) + H+  (mitochondrion)

77. Octanoyl-CoA:acetyl-CoA C-acyltransferase Fatty acid elongation in mitochondria / Fatty acid metabolism EC:2.3.1.16
   acetyl-CoA(4-) + octanoyl-CoA(4-) <-> 3-oxodecanoyl-CoA + coenzyme A(4-)  (mitochondrion)
   Genes: HGNC:83 or (HGNC:4801 and HGNC:4803)

78. (S)-Hydroxydecanoyl-CoA:NAD+ oxidoreductase Fatty acid elongation in mitochondria / Fatty acid metabolism EC:1.1.1.35 EC:1.1.1.211
   (S)-3-hydroxydecanoyl-CoA(4-) + NAD(1-) <-> 3-oxodecanoyl-CoA + H+ + NADH(2-)  (mitochondrion)
   Genes: HGNC:4799 or (HGNC:4801 and HGNC:4803)

79. glutamate dehydrogenase (NAD) (mitochondrial)
   L-glutamate(1-) + H2O + NAD(1-) <-> 2-oxoglutarate(2-) + H+ + NADH(2-) + ammonium  (mitochondrion)
   Genes: HGNC:4335 or HGNC:4336

80. Isocitrate dehydrogenase (NADP+)
   isocitrate(3-) + NADP(3-) <-> 2-oxoglutarate(2-) + CO2 + NADPH(4-)  (mitochondrion)
   Genes: HGNC:5383

81. tyrosine transaminase, mitochondrial
   2-oxoglutarate(2-) + L-tyrosine <-> 3-(4-hydroxyphenyl)pyruvate + L-glutamate(1-)  (mitochondrion)
   Genes: HGNC:11573 or HGNC:4433

82. valine transaminase, mitochondiral
   2-oxoglutarate(2-) + L-valine <-> 3-methyl-2-oxobutanoate + L-glutamate(1-)  (mitochondrion)
   Genes: HGNC:977

83. L-Alanine:2-oxoglutarate aminotransferase Glutamate metabolism / Alanine and aspartate metabolism EC:2.6.1.2
   2-oxoglutarate(2-) + L-alanine <-> L-glutamate(1-) + pyruvate  (mitochondrion)
   Genes: HGNC:18062 or HGNC:4552

84. RE1233
   L-kynurenine + 2-oxoglutarate(2-) <-> L-glutamate(1-) + H2O + kynurenate  (mitochondrion)
   Genes: HGNC:17929 or HGNC:33238

85. pyruvate:[dihydrolipoyllysine-residue acetyltransferase]-lipoyllysine 2-oxidoreductase (decarboxylating, acceptor-acetylating) EC:1.2.4.1
   H+ + lipoamide + pyruvate -> S(6)-acetyldihydrolipoamide + CO2  (mitochondrion)
   Genes: (HGNC:8806 and HGNC:8808) or HGNC:8807

86. 2-oxoglutarate:[dihydrolipoyllysine-residue succinyltransferase]-lipoyllysine 2-oxidoreductase (decarboxylating, acceptor-succinylating) EC:1.2.4.2
   2-oxoglutarate(2-) + H+ + lipoamide -> S(8)-succinyldihydrolipoamide + CO2  (mitochondrion)
   Genes: HGNC:8124

87. 5,6,7,8-Tetrahydrofolate:NADP+ oxidoreductase One carbon pool by folate / Folate biosynthesis EC:1.5.1.3
   dihydrofolate(2-) + H+ + NADPH(4-) -> NADP(3-) + (6S)-5,6,7,8-tetrahydrofolate(2-)  (mitochondrion)

88. Glycerol:NADP+ oxidoreductase Glycerolipid metabolism EC:1.1.1.72 EC:1.1.1.2, EC 1.1.1.21, 1.1.1.372
   glycerol + NADP(3-) -> D-glyceraldehyde + H+ + NADPH(4-)  (mitochondrion)
   Genes: HGNC:380 or HGNC:381

89. D-Glyceraldehyde:NAD+ oxidoreductase Glycerolipid metabolism EC:1.2.1.3
   D-glyceraldehyde + H2O + NAD(1-) -> D-glycerate + 2 H+ + NADH(2-)  (mitochondrion)
   Genes: HGNC:403 or HGNC:404 or HGNC:407 or HGNC:412 or HGNC:877

90. ATP:(R)-glycerate 3-phosphotransferase Glycine, serine and threonine metabolism EC:2.7.1.31
   ATP(4-) + D-glycerate -> 3-phosphonato-D-glycerate(3-) + ADP(3-) + H+  (mitochondrion)
   Genes: HGNC:24247

91. glutathione:NAD+ oxidoreductase Glutamate metabolism EC:1.8.1.7
   2 glutathionate(1-) + NAD(1-) <-> glutathione disulfide(2-) + H+ + NADH(2-)  (mitochondrion)
   Genes: HGNC:4623

92. Succinate-semialdehyde:NAD+ oxidoreductase Glutamate metabolism / Tyrosine metabolism / Butanoate metabolism EC:1.2.1.24 EC:1.2.1.16
   H2O + NAD(1-) + 4-oxobutanoate <-> 2 H+ + NADH(2-) + succinate(2-)  (mitochondrion)
   Genes: HGNC:408

93. glycine synthase Nitrogen metabolism EC:2.1.2.10
   CO2 + (6R)-5,10-methylenetetrahydrofolate(2-) + NADH(2-) + ammonium -> glycine + NAD(1-) + (6S)-5,6,7,8-tetrahydrofolate(2-)  (mitochondrion)
   Genes: HGNC:4313 and HGNC:473 and HGNC:2898 and HGNC:4208

94. EC:1.1.1.42
   isocitrate(3-) + NAD(1-) <-> oxalatosuccinate(3-) + H+ + NADH(2-)  (mitochondrion)
   Genes: HGNC:5384 and HGNC:5385 and HGNC:5386

95. Oxalosuccinate:NADP+ oxidoreductase (decarboxylating) Citrate cycle (TCA cycle) EC:1.1.1.42
   oxalatosuccinate(3-) + H+ -> 2-oxoglutarate(2-) + CO2  (mitochondrion)
   Genes: HGNC:5383 or (HGNC:5384 and HGNC:5385 and HGNC:5386)

96. 4-aminobutanal:NAD+ 1-oxidoreductase; 4-aminobutyraldehyde:NAD+ oxidoreductase Urea cycle and metabolism of amino groups / beta-Alanine metabolism EC:1.2.1.3 EC:1.2.1.19
   4-ammoniobutanal + H2O + NAD(1-) <-> gamma-aminobutyric acid + 2 H+ + NADH(2-)  (mitochondrion)
   Genes: HGNC:403 or HGNC:404 or HGNC:407 or HGNC:412 or HGNC:877

97. 4-Aminobutyraldehyde:NAD+ oxidoreductase Urea cycle and metabolism of amino groups EC:1.2.1.3
   4-ammoniobutanal + H2O + NADP(3-) <-> gamma-aminobutyric acid + 2 H+ + NADPH(4-)  (mitochondrion)
   Genes: HGNC:403 or HGNC:404 or HGNC:407 or HGNC:412 or HGNC:877

98. trans-Hexadec-2-enoyl-CoA reductase Fatty acid elongation in mitochondria EC:1.3.1.38
   H+ + (E)-hexadec-2-enoyl-CoA(4-) + NADPH(4-) -> NADP(3-) + palmitoyl-CoA(4-)  (mitochondrion)
   Genes: HGNC:19691

99. Isocitrate:NADP+ oxidoreductase (decarboxylating) Citrate cycle (TCA cycle) EC:1.1.1.42
   isocitrate(3-) + NADP(3-) -> oxalatosuccinate(3-) + H+ + NADPH(4-)  (mitochondrion)
   Genes: HGNC:5383

100. trans-Dodec-2-enoyl-CoA reductase Fatty acid elongation in mitochondria EC:1.3.1.38
   trans-dodec-2-enoyl-CoA(4-) + H+ + NADPH(4-) -> lauroyl-CoA(4-) + NADP(3-)  (mitochondrion)
   Genes: HGNC:19691

101. Aldehyde:NADP+ oxidoreductase Phenylalanine metabolism EC:1.2.1.5, EC 1.2.1.19
   H2O + NADP(3-) + phenylacetaldehyde -> 2 H+ + NADPH(4-) + phenylacetate  (mitochondrion)
   Genes: HGNC:405 or HGNC:409 or HGNC:410 or HGNC:411

102. trans-Dec-2-enoyl-CoA reductase Fatty acid elongation in mitochondria EC:1.3.1.38
   trans-dec-2-enoyl-CoA(4-) + H+ + NADPH(4-) -> decanoyl-CoA(4-) + NADP(3-)  (mitochondrion)
   Genes: HGNC:19691

103. Decanoyl-CoA:acetyl-CoA C-acyltransferase Fatty acid elongation in mitochondria / Fatty acid metabolism EC:2.3.1.16
   acetyl-CoA(4-) + decanoyl-CoA(4-) <-> 3-oxolauroyl-CoA + coenzyme A(4-)  (mitochondrion)
   Genes: HGNC:83 or (HGNC:4801 and HGNC:4803)

104. (S)-3-Hydroxydodecanoyl-CoA:NAD+ oxidoreductase Fatty acid elongation in mitochondria / Fatty acid metabolism EC:1.1.1.35 EC:1.1.1.211
   (S)-3-hydroxylauroyl-CoA(4-) + NAD(1-) <-> 3-oxolauroyl-CoA + H+ + NADH(2-)  (mitochondrion)
   Genes: HGNC:4799 or (HGNC:4801 and HGNC:4803)

105. trans-4-Hydroxy-L-proline:NAD+ 5-oxidoreductase Arginine and proline metabolism EC:1.5.1.2
   trans-4-hydroxy-L-proline + NAD(1-) <-> (3R,5S)-1-pyrroline-3-hydroxy-5-carboxylic acid + 2 H+ + NADH(2-)  (mitochondrion)
   Genes: HGNC:17325

106. RE2908
   (S)-3-hydroxypalmitoleoyl-CoA + NAD(1-) <-> 3-oxopalmitoleoyl-CoA + H+ + NADH(2-)  (mitochondrion)
   Genes: HGNC:4799 or HGNC:4800 or (HGNC:4801 and HGNC:4803)

107. RE2916
   3-oxopalmitoleoyl-CoA + coenzyme A(4-) <-> cis-myrist-7-enoyl-CoA + acetyl-CoA(4-)  (mitochondrion)
   Genes: HGNC:4801 or HGNC:4803 or HGNC:83

108. RE2914
   cis-myrist-7-enoyl-CoA + FAD <-> trans,cis-myristo-2,7-dienoyl-CoA + FADH2(2-)  (mitochondrion)
   Genes: HGNC:89 or HGNC:88 or HGNC:92 or HGNC:21497

109. RE2920
   trans,cis-myristo-2,7-dienoyl-CoA + H2O <-> cis-(3S)-hydroxytetradec-7-enoyl-CoA  (mitochondrion)
   Genes: HGNC:3151 or HGNC:3247 or HGNC:4801 or HGNC:4803

110. RE2909
   cis-(3S)-hydroxytetradec-7-enoyl-CoA + NAD(1-) <-> 3-oxomyrist-7-enoyl-CoA + H+ + NADH(2-)  (mitochondrion)
   Genes: HGNC:4799 or HGNC:4800 or (HGNC:4801 and HGNC:4803)

111. RE2917
   3-oxomyrist-7-enoyl-CoA + coenzyme A(4-) <-> cis-laur-5-enoyl-CoA + acetyl-CoA(4-)  (mitochondrion)
   Genes: HGNC:4801 or HGNC:4803 or HGNC:83

112. RE2915
   trans,cis-dodeca-2,5-dienoyl-CoA + FADH2(2-) <-> cis-laur-5-enoyl-CoA + FAD  (mitochondrion)
   Genes: HGNC:89 or HGNC:88 or HGNC:92

113. RE3383
   3-oxo-10(R)-hydroxy-octadeca-6E,8E,12Z-trienoate + coenzyme A(4-) <-> 8(R)-hydroxy-hexadeca-4E,6E,10Z-trienoate + acetyl-CoA(4-)  (mitochondrion)
   Genes: HGNC:4801 or HGNC:4803 or HGNC:83

114. RE3384
   3-oxo-8(R)-hydroxy-hexadeca-6E,10Z-dienoate + coenzyme A(4-) <-> 6(R)-hydroxy-tetradeca-4E,8Z-dienoate + acetyl-CoA(4-)  (mitochondrion)
   Genes: HGNC:4801 or HGNC:4803 or HGNC:83

115. RE3388
   3-oxo-6(R)-hydroxy-tetradec-8-cis-enoate + coenzyme A(4-) <-> 4(R)-hydroxy-dodec-6Z-enoate + acetyl-CoA(4-)  (mitochondrion)
   Genes: HGNC:4801 or HGNC:4803 or HGNC:83

116. RE3394
   3-oxo-8(S)-hydroxy-hexadeca-6E,10Z-dienoate + coenzyme A(4-) <-> 6(S)-hydroxy-tetradeca-4E,8Z-dienoate + acetyl-CoA(4-)  (mitochondrion)
   Genes: HGNC:4801 or HGNC:4803 or HGNC:83

117. RE3396
   3-oxo-10(S)-hydroxy-octadeca-6E,8E,12Z-trienoate + coenzyme A(4-) <-> 8(S)-hydroxy-hexadeca-4E,6E-10Z-trienoate + acetyl-CoA(4-)  (mitochondrion)
   Genes: HGNC:4801 or HGNC:4803 or HGNC:83